# Nucleotide excision repair - Brucella suis ZW043
KEGG pathway bsw03420
Organism: Brucella suis ZW043 (Prokaryotes > Bacteria > Alphaproteobacteria > Brucella)
The steps and any description are KEGG's general ones. This genome's genes are matched to them by orthology.
Class: Genetic Information Processing > Replication and repair

[Genes]
  IY71_00705: transcription-repair coupling factor [K03723; EC 5.6.2.4]
  IY71_13965: transcription-repair coupling factor [K03723; EC 5.6.2.4]
  IY71_05500: excinuclease ABC subunit A [K03701]
  IY71_07420: excinuclease ABC subunit B [K03702]
  IY71_03525: excinuclease ABC subunit C [K03703]
  IY71_06965: ATP-dependent DNA helicase [K03657; EC 5.6.2.4]
  IY71_07000: NAD-dependent DNA ligase LigA [K01972; EC 6.5.1.2]
